# Cardiolipin Biosynthesis CL(i-14:0/a-13:0/i-21:0/a-21:0)[rac] (SMP0358916)

Organism: Homo sapiens
Category: Metabolite Pathway / Metabolic

## Summary
Cardiolipin (CL) is an important component of the inner mitochondrial membrane where it constitutes about 20% of the total lipid composition. It is essential for the optimal function of numerous enzymes that are involved in mitochondrial energy metabolism (Wikipedia). Cardiolipin biosynthesis occurs mainly in the mitochondria, but there also exists an alternative synthesis route for CDP-diacylglycerol that takes place in the endoplasmic reticulum. This second route may supplement this pathway. All membrane-localized enzymes are coloured dark green in the image. First, dihydroxyacetone phosphate (or glycerone phosphate) from glycolysis is used by the cytosolic enzyme glycerol-3-phosphate dehydrogenase [NAD(+)] to synthesize sn-glycerol 3-phosphate. Second, the mitochondrial outer membrane enzyme glycerol-3-phosphate acyltransferase esterifies an acyl-group to the sn-1 position of sn-glycerol 3-phosphate to form 1-acyl-sn-glycerol 3-phosphate (lysophosphatidic acid or LPA). Third, the enzyme 1-acyl-sn-glycerol-3-phosphate acyltransferase converts LPA into phosphatidic acid (PA or 1,2-diacyl-sn-glycerol 3-phosphate) by esterifying an acyl-group to the sn-2 position of the glycerol backbone. PA is then transferred to the inner mitochondrial membrane to continue cardiolipin synthesis. Fourth, magnesium-dependent phosphatidate cytidylyltransferase catalyzes the conversion of PA into CDP-diacylglycerol. Fifth, CDP-diacylglycerol--glycerol-3-phosphate 3-phosphatidyltransferase synthesizes phosphatidylglycerophosphate (PGP). Sixth, phosphatidylglycerophosphatase and protein-tyrosine phosphatase dephosphorylates PGP to form phosphatidylglycerol (PG). Last, cardiolipin synthase catalyzes the synthesis of cardiolipin by transferring a phosphatidyl group from a second CDP-diacylglycerol to PG. It requires a divalent metal cation cofactor.

## Reactions among these elements
1. Dihydroxyacetone phosphate + NADH => Glycerol 3-phosphate + NAD; catalysed by Glycerol-3-phosphate dehydrogenase [NAD(+)], cytoplasmic (GPD1)
2. Isotetradecanoyl-CoA + Glycerol 3-phosphate => Coenzyme A + LysoPA(i-14:0/0:0); catalysed by Glycerol-3-phosphate acyltransferase (GPAM)
3. LysoPA(i-14:0/0:0) + Anteisotridecanoyl-CoA => PA(i-14:0/a-13:0) + Coenzyme A; catalysed by 1-Acyl-sn-glycerol-3-phosphate acyltransferase epsilon (AGPAT5)
4. Cytidine triphosphate + PA(i-14:0/a-13:0) => Pyrophosphate + CDP-DG(i-14:0/a-13:0); catalysed by Phosphatidate cytidylyltransferase 2 (CDS2)
5. CDP-DG(i-14:0/a-13:0) + Glycerol 3-phosphate => PGP(i-14:0/a-13:0) + Cytidine monophosphate; catalysed by CDP-diacylglycerol--glycerol-3-phosphate 3-phosphatidyltransferase, mitochondrial (PGS1)

## Proteins
Glycerol-3-phosphate dehydrogenase [NAD(+)], cytoplasmic (GPD1, P21695); 1-Acyl-sn-glycerol-3-phosphate acyltransferase epsilon (AGPAT5, Q9NUQ2); Phosphatidate cytidylyltransferase 2 (CDS2, O95674); CDP-diacylglycerol--glycerol-3-phosphate 3-phosphatidyltransferase, mitochondrial (PGS1, Q32NB8); Phosphatidylglycerophosphatase and protein-tyrosine phosphatase 1 (PTPMT1, Q8WUK0); Cardiolipin synthase (CRLS1, Q9UJA2); Glycerol-3-phosphate acyltransferase

## Genes in the diagram
GPAM

## Metabolites
Anteisotridecanoyl-CoA; CDP-DG(i-14:0/a-13:0); CDP-DG(i-21:0/a-21:0); Coenzyme A; Cytidine monophosphate; Cytidine triphosphate; Dihydroxyacetone phosphate; Glycerol 3-phosphate; Hydrogen Ion; Isotetradecanoyl-CoA; LysoPA(i-14:0/0:0); NAD; NADH; PA(i-14:0/a-13:0); PG(16:0/16:0); PGP(i-14:0/a-13:0); Phosphate; Pyrophosphate; Water

## References
PMID 16678169, PMID 21173190, PMID 22409430, PMID 18238778, PMID 16460752, PMID 24549054, PMID 7772607, PMID 14702039, PMID 17974005